S51_minglc_871_04-11-2021 (andreas-wagner-uzh/community-assembly-2022): Butanoate metabolism
Organism: an organism or community that the file does not name
7 reactions.
The model file names no subsystems; reactions are grouped by the subsystem or pathway that their identifiers have in BiGG, VMH, KEGG or MetaCyc, so a group may be only a fragment of its pathway.

reaction | equation | compartment | EC | gene rule | PMID
R01172: butyraldehyde:NAD+ oxidoreductase (CoA-acetylating) | NAD + CoA + btal => NADH + H+ + btcoa | cytosol | - | - | -
R01357: Acetoacetate:CoA ligase (AMP-forming) | ATP + CoA + acac => PPi + AMP + aacoa | cytosol | - | - | -
R03534: 2-Hydroxyglutarate:(acceptor) 2-oxidoreductase | 2-Oxoglutarate + fadh2 => FAD + 2-Hydroxyglutarate | cytosol | - | - | -
R03937: rxn02768 | H2O + Glutaconyl-1-CoA <=> 2-Hydroxyglutaryl-CoA | cytosol | - | - | -
R03544: rxn02527 | NADH + H+ + btal <=> NAD + n-Butanol | cytosol | - | - | -
R01176: Butanoate:CoA ligase (AMP-forming) | ATP + CoA + but => PPi + AMP + btcoa | cytosol | - | - | -
R02419: (R)-Malate hydro-lyase | mal-D <=> H2O + Maleate | cytosol | - | - | -